Pathway: 2-Oxocarboxylic acid metabolism - Bombilactobacillus folatiphilus
KEGG pathway bfp01210
Organism: Bombilactobacillus folatiphilus (Prokaryotes > Bacteria > Bacilli > Bombilactobacillus)
Projected from a reference pathway through KEGG orthologs, so not all of it need apply to this organism.
Only part of this genome's gene assignments is listed here.
Class: Pathway map

Reactions
* Pyruvate => (S)-2-Acetolactate. (S)-2-Acetolactate + CO2 <=> 2 Pyruvate (R00226, EC 2.2.1.6). Catalysed by acetolactate synthase I/II/III large subunit: MOO45_06265, alsS (MOO45_06670).
* 3-Methyl-2-oxobutanoic acid <=> L-Valine. L-Valine + 2-Oxoglutarate <=> 3-Methyl-2-oxobutanoic acid + L-Glutamate (R01214, EC 2.6.1.42). Catalysed by branched-chain amino acid aminotransferase: MOO45_06130.
* 2-Oxobutanoate => (S)-2-Aceto-2-hydroxybutanoate. Pyruvate + 2-Oxobutanoate <=> (S)-2-Aceto-2-hydroxybutanoate + CO2 (R08648, EC 2.2.1.6). Catalysed by acetolactate synthase I/II/III large subunit: MOO45_06265, alsS.
* (S)-3-Methyl-2-oxopentanoic acid <=> L-Isoleucine. L-Isoleucine + 2-Oxoglutarate <=> (S)-3-Methyl-2-oxopentanoic acid + L-Glutamate (R02199, EC 2.6.1.42). Catalysed by branched-chain amino acid aminotransferase: MOO45_06130.
* L-Aspartate => 4-Phospho-L-aspartate. ATP + L-Aspartate <=> ADP + 4-Phospho-L-aspartate (R00480, EC 2.7.2.4). Catalysed by aspartate kinase: MOO45_02385.
* 4-Phospho-L-aspartate => L-Aspartate 4-semialdehyde. L-Aspartate 4-semialdehyde + Orthophosphate + NADP+ <=> 4-Phospho-L-aspartate + NADPH + H+ (R02291, EC 1.2.1.11). Catalysed by aspartate-semialdehyde dehydrogenase: MOO45_02420.
* 2-Oxoglutarate => Succinyl-CoA. 2-Oxoglutarate + CoA + NAD+ <=> Succinyl-CoA + CO2 + NADH + H+ (R08549, EC 1.2.1.105). Catalysed by dihydrolipoyl dehydrogenase: lpdA (MOO45_03555).
* 2-Oxoadipate => Glutaryl-CoA. 2-Oxoadipate + CoA + NAD+ <=> Glutaryl-CoA + CO2 + NADH + H+ (R01933, EC 1.2.1.-). Catalysed by dihydrolipoyl dehydrogenase: lpdA.
* Pyruvate => Acetyl-CoA. Pyruvate + CoA + NAD+ <=> Acetyl-CoA + CO2 + NADH + H+ (R00209, EC 1.2.1.104). Catalysed by pyruvate dehydrogenase E1 component subunit alpha: MOO45_03540; pyruvate dehydrogenase E1 component subunit beta: MOO45_03545; dihydrolipoyl dehydrogenase: lpdA; pyruvate dehydrogenase E2 component (dihydrolipoyllysine-residue acetyltransferase): MOO45_03550.
* (S)-2-Acetolactate => (R)-Acetoin. (S)-2-Acetolactate <=> (R)-Acetoin + CO2 (R02948, EC 4.1.1.5). Catalysed by acetolactate decarboxylase: budA (MOO45_06665).
* 3-Methyl-2-oxobutanoic acid => 2-Methylpropanoyl-CoA. 3-Methyl-2-oxobutanoic acid + CoA + NAD+ <=> 2-Methylpropanoyl-CoA + CO2 + NADH + H+ (R01210, EC 1.2.1.25). Catalysed by dihydrolipoyl dehydrogenase: lpdA.
* 2-Oxobutanoate <=> (S)-2-Aminobutanoate. (S)-2-Aminobutanoate + 2-Oxoglutarate <=> 2-Oxobutanoate + L-Glutamate (R10991, EC 2.6.1.42). Catalysed by branched-chain amino acid aminotransferase: MOO45_06130.
* (S)-3-Methyl-2-oxopentanoic acid => (S)-2-Methylbutanoyl-CoA. (S)-3-Methyl-2-oxopentanoic acid + CoA + NAD+ <=> (S)-2-Methylbutanoyl-CoA + CO2 + NADH + H+ (R03171, EC 1.2.1.25). Catalysed by dihydrolipoyl dehydrogenase: lpdA.
* 4-Methyl-2-oxopentanoate <=> L-Leucine. L-Leucine + 2-Oxoglutarate <=> 4-Methyl-2-oxopentanoate + L-Glutamate (R01090, EC 2.6.1.42). Catalysed by branched-chain amino acid aminotransferase: MOO45_06130.
* 4-Methyl-2-oxopentanoate => 3-Methylbutanoyl-CoA. 4-Methyl-2-oxopentanoate + CoA + NAD+ <=> 3-Methylbutanoyl-CoA + CO2 + NADH + H+ (R01651, EC 1.2.1.25). Catalysed by dihydrolipoyl dehydrogenase: lpdA.
* Links 2-Oxo-5-methylthiopentanoic acid and Homomethionine. 2-Oxo-5-methylthiopentanoic acid + L-Amino acid <=> Homomethionine + 2-Oxo acid (R08622, EC 2.6.1.-). Catalysed by branched-chain amino acid aminotransferase: MOO45_06130.
* Links 2-Oxo-6-methylthiohexanoic acid and Dihomomethionine. 2-Oxo-6-methylthiohexanoic acid + L-Amino acid <=> Dihomomethionine + 2-Oxo acid (R08626, EC 2.6.1.-). Catalysed by branched-chain amino acid aminotransferase: MOO45_06130.

Modules complete in this genome
* Pyruvate oxidation, pyruvate => acetyl-CoA (M00307)
